One subsystem of FigS1_workspace (cristalzucsd/Achromobacter_xylosoxidans), a genome-scale metabolic model of Achromobacter: 19 reactions and 30 genes.

reaction | equation | compartment | EC | gene rule | PMID
Fructose-bisphosphatase | D-Fructose 1,6-bisphosphate + H2O -> Phosphate + D-Fructose 6-phosphate | cytosol | 3.1.3.11 | 222.273.peg.1739 | -
Glucose-6-phosphate isomerase | D-Glucose 6-phosphate <-> D-Fructose 6-phosphate | cytosol | 5.3.1.9 | 222.273.peg.2961 or 222.273.peg.4342 or 222.273.peg.5269 or 222.273.peg.5270 or 222.273.peg.5352 or 222.273.peg.2960 | -
Fructose 6-phosphate aldolase | D-Fructose 6-phosphate <-> Glyceraldehyde 3-phosphate + Dihydroxyacetone | cytosol | 4.1.2 | 222.273.peg.3799 | -
Fructose-bisphosphate aldolase | D-Fructose 1,6-bisphosphate <-> Dihydroxyacetone phosphate + Glyceraldehyde 3-phosphate | cytosol | 4.1.2.13 | 222.273.peg.4860 | -
Triose-phosphate isomerase | Dihydroxyacetone phosphate <-> Glyceraldehyde 3-phosphate | cytosol | 5.3.1.1 | 222.273.peg.1246 | -
Glyceraldehyde-3-phosphate dehydrogenase | NAD+ + Glyceraldehyde 3-phosphate + Phosphate <-> 3-Phospho-D-glyceroyl phosphate + H+ + NADH | cytosol | 1.2.1.12, 1.2.1.59 | 222.273.peg.4913 | -
Phosphoglycerate kinase | 3-Phospho-D-glycerate + ATP <-> 3-Phospho-D-glyceroyl phosphate + ADP | cytosol | 2.7.2.3 | 222.273.peg.4912 | -
Glucose-1-phosphate adenylyltransferase | H+ + ATP + D-Glucose 1-phosphate -> ADPglucose + Diphosphate | cytosol | 2.7.7.27 | - | -
Glycogen synthase (ADPGlc) | ADPglucose -> H+ + ADP + Glycogen | cytosol | 2.4.1.21 | 222.273.peg.2951 | -
1,4-alpha-glucan branching enzyme (glycogen -> bglycogen) | Glycogen -> Branching glycogen | cytosol | 2.4.1.18 | 222.273.peg.2946 | -
Glycogen debranching enzyme (bglycogen -> glycogen) | Branching glycogen -> Glycogen | cytosol | 2.4.1.18 | 222.273.peg.2946 | -
Glucose-1-phosphatase | D-Glucose 1-phosphate + H2O -> Phosphate + D-Glucose | cytosol | 3.1.3.10 | - | -
Enolase | D-Glycerate 2-phosphate <-> Phosphoenolpyruvate + H2O | cytosol | 4.2.1.11 | 222.273.peg.1462 or 222.273.peg.3508 | -
Pyruvate kinase | Phosphoenolpyruvate + H+ + ADP -> ATP + Pyruvate | cytosol | 2.7.1.40 | 222.273.peg.955 | -
Phosphoenolpyruvate synthase | ATP + H2O + Pyruvate -> Phosphoenolpyruvate + 2 H+ + Phosphate + AMP | cytosol | 2.7.9.2 | 222.273.peg.2668 or 222.273.peg.2198 or 222.273.peg.2500 | -
Pyruvate dehydrogenase | NAD+ + Pyruvate + CoA -> Acetyl-CoA + NADH + CO2 | cytosol | 1.2.1, 1.2.1.51, 1.2.4.1 | (222.273.peg.1491 or 222.273.peg.2324 or 222.273.peg.2325 or 222.273.peg.2554 or 222.273.peg.2555) and 222.273.peg.2556 and 222.273.peg.2557 and 222.273.peg.5586 | -
Glucose-6-phosphate phosphatase | H2O + D-Glucose 6-phosphate -> Phosphate + D-Glucose | cytosol | 3.1.3.58, 3.1.3.9 | 222.273.peg.3441 | -
Glucose-1-phosphatase | H2O + D-Glucose 1-phosphate -> D-Glucose + Phosphate | periplasm | 3.1.3.10 | - | -
Phosphoglycerate mutase | D-Glycerate 2-phosphate <-> 3-Phospho-D-glycerate | cytosol | 5.4.2.1, 5.4.2.11, 5.4.2.12 | 222.273.peg.5688 | -

Subsystem: Glycolysis/Gluconeogenesis